Pathway: Glycolysis / Gluconeogenesis - Rickettsia typhi TH1527
KEGG pathway rtt00010
Organism: Rickettsia typhi TH1527 (Prokaryotes > Bacteria > Alphaproteobacteria > Rickettsia)
Genes are placed on KEGG's reference pathway by orthology. The organism may not use every step.
Class: Metabolism > Carbohydrate metabolism

[Pyruvate oxidation, pyruvate => acetyl-CoA (module M00307, complete in this genome)]
1. Pyruvate + Thiamin diphosphate => 2-(alpha-Hydroxyethyl)thiamine diphosphate. Pyruvate + Thiamin diphosphate <=> 2-(alpha-Hydroxyethyl)thiamine diphosphate + CO2 (R00014, EC 1.2.4.1). Catalysed by pyruvate dehydrogenase E1 component subunit alpha: RTTH1527_01225; pyruvate dehydrogenase E1 component subunit beta: RTTH1527_01230.
2. 2-(alpha-Hydroxyethyl)thiamine diphosphate + Enzyme N6-(lipoyl)lysine <=> [Dihydrolipoyllysine-residue acetyltransferase] S-acetyldihydrolipoyllysine + Thiamin diphosphate (R03270, EC 1.2.4.1). Catalysed by pyruvate dehydrogenase E1 component subunit alpha: RTTH1527_01225; pyruvate dehydrogenase E1 component subunit beta: RTTH1527_01230.
3. [Dihydrolipoyllysine-residue acetyltransferase] S-acetyldihydrolipoyllysine <=> Acetyl-CoA + Enzyme N6-(dihydrolipoyl)lysine. Acetyl-CoA + Enzyme N6-(dihydrolipoyl)lysine <=> CoA + [Dihydrolipoyllysine-residue acetyltransferase] S-acetyldihydrolipoyllysine (R02569, EC 2.3.1.12). Catalysed by pyruvate dehydrogenase E2 component (dihydrolipoyllysine-residue acetyltransferase): RTTH1527_02505.
Alternative to steps 1-3: Pyruvate => Acetyl-CoA. Pyruvate + CoA + NAD+ <=> Acetyl-CoA + CO2 + NADH + H+ (R00209, EC 1.2.1.104). Catalysed by pyruvate dehydrogenase E1 component subunit alpha: RTTH1527_01225; pyruvate dehydrogenase E1 component subunit beta: RTTH1527_01230; dihydrolipoyl dehydrogenase: RTTH1527_03810, RTTH1527_02195; pyruvate dehydrogenase E2 component (dihydrolipoyllysine-residue acetyltransferase): RTTH1527_02505.
4. Enzyme N6-(dihydrolipoyl)lysine <=> Enzyme N6-(lipoyl)lysine. Enzyme N6-(dihydrolipoyl)lysine + NAD+ <=> Enzyme N6-(lipoyl)lysine + NADH + H+ (R07618, EC 1.8.1.4). Catalysed by dihydrolipoyl dehydrogenase: RTTH1527_03810, RTTH1527_02195.

[Further reactions]
Pyruvate <=> Phosphoenolpyruvate. ATP + Pyruvate + Orthophosphate <=> AMP + Phosphoenolpyruvate + Diphosphate (R00206, EC 2.7.9.1). Catalysed by pyruvate, orthophosphate dikinase: RTTH1527_02335.

[Modules complete in this genome]
Pyruvate oxidation, pyruvate => acetyl-CoA (M00307)
